One subsystem of Lactobacillus plantarum strain NRCC1 (Tjmoutinho/Lactobacillus), a genome-scale metabolic model of Lactiplantibacillus plantarum: 18 reactions and 5 genes.
The model file names no subsystems; reactions are grouped by the subsystem or pathway that their identifiers have in BiGG, VMH, KEGG or MetaCyc, so a group may be only a fragment of its pathway.

1. Dodecanoyl-[acyl-carrier protein]:malonyl-CoA C-acyltransferase(decarboxylating, oxoacyl- and enoyl-reducing), EC 1.3.1.9, 2.3.1.86
   NADH + 2 H+ + (2E)-Dodecenoyl-[acp] => NAD + Dodecanoyl-ACP  (cytosol)
   Genes: 1590_._263_._peg_._1361

2. dodecanoyl-[acyl-carrier-protein]:malonyl-[acyl-carrier-protein] C-acyltransferase (decarboxylating), EC 2.3.1.179, 2.3.1.180, 2.3.1.41
   Dodecanoyl-ACP + Malonyl-acyl-carrierprotein- => CO2 + 3-oxotetradecanoyl-acp + ACP  (cytosol)
   Genes: (1590_._263_._peg_._1351 or 1590_._263_._peg_._502) and 1590_._263_._peg_._1355

3. [Acyl-carrier-protein] acetyltransferase
   CoA + H+ + hexadecanoyl-acp <=> Palmitoyl-CoA + ACP  (cytosol)
   Genes: 1590_._263_._peg_._1353

4. Malonyl-CoA:[acyl-carrier-protein] S-malonyltransferase, EC 2.3.1.39, 2.3.1.85, 2.3.1.86
   H+ + Malonyl-CoA + ACP <=> CoA + Malonyl-acyl-carrierprotein-  (cytosol)
   Genes: 1590_._263_._peg_._1353

5. butyryl-[acyl-carrier protein]:malonyl-[acyl-carrier-protein] C-acyltransferase (decarboxylating), EC 2.3.1.179, 2.3.1.180, 2.3.1.41
   Butyryl-ACP + Malonyl-acyl-carrierprotein- => CO2 + 3-Oxohexanoyl-[acp] + ACP  (cytosol)
   Genes: (1590_._263_._peg_._1351 or 1590_._263_._peg_._502) and 1590_._263_._peg_._1355

6. acetyl-CoA:[acyl-carrier-protein] S-acetyltransferase, EC 2.3.1.179, 2.3.1.180, 2.3.1.38
   Acetyl-CoA + ACP <=> CoA + Acetyl-ACP  (cytosol)
   Genes: (1590_._263_._peg_._1351 or 1590_._263_._peg_._502) and 1590_._263_._peg_._1355

7. Acyl-[acyl-carrier-protein]:malonyl-[acyl-carrier-protein] C-acyltransferase (decarboxylating), EC 2.3.1.179, 2.3.1.180, 2.3.1.41
   Malonyl-acyl-carrierprotein- + Acetyl-ACP => CO2 + Acetoacetyl-ACP + ACP  (cytosol)
   Genes: (1590_._263_._peg_._1351 or 1590_._263_._peg_._502) and 1590_._263_._peg_._1355

8. hexanoyl-[acyl-carrier protein]:malonyl-[acyl-carrier-protein] C-acyltransferase (decarboxylating), EC 2.3.1.179, 2.3.1.180, 2.3.1.41
   H+ + Hexanoyl-ACP + Malonyl-acyl-carrierprotein- => CO2 + 3-oxooctanoyl-acp + ACP  (cytosol)
   Genes: (1590_._263_._peg_._1351 or 1590_._263_._peg_._502) and 1590_._263_._peg_._1355

9. Decanoyl-[acyl-carrier protein]:malonyl-[acyl-carrier-protein] C-acyltransferase (decarboxylating), EC 2.3.1.179, 2.3.1.180, 2.3.1.41
   Decanoyl-ACP + Malonyl-acyl-carrierprotein- => CO2 + 3-oxododecanoyl-acp + ACP  (cytosol)
   Genes: (1590_._263_._peg_._1351 or 1590_._263_._peg_._502) and 1590_._263_._peg_._1355

10. Tetradecanoyl-[acyl-carrier protein]:malonyl-[acyl-carrier-protein] C-acyltransferase (decarboxylating), EC 2.3.1.179, 2.3.1.180, 2.3.1.41
   Myristoyl-ACP + Malonyl-acyl-carrierprotein- => CO2 + 3-oxohexadecanoyl-acp + ACP  (cytosol)
   Genes: (1590_._263_._peg_._1351 or 1590_._263_._peg_._502) and 1590_._263_._peg_._1355

11. Octanoyl-[acyl-carrier protein]:malonyl-[acyl-carrier-protein] C-acyltransferase (decarboxylating), EC 2.3.1.179, 2.3.1.180, 2.3.1.41
   Octanoyl-ACP + Malonyl-acyl-carrierprotein- => CO2 + 3-oxodecanoyl-acp + ACP  (cytosol)
   Genes: (1590_._263_._peg_._1351 or 1590_._263_._peg_._502) and 1590_._263_._peg_._1355

12. Decanoyl-[acyl-carrier protein]:malonyl-CoA C-acyltransferase(decarboxylating, oxoacyl- and enoyl-reducing), EC 1.3.1.9, 2.3.1.86
   NADH + 2 H+ + (2E)-Decenoyl-[acp] => NAD + Decanoyl-ACP  (cytosol)
   Genes: 1590_._263_._peg_._1361

13. Butyryl-[acyl-carrier protein]:malonyl-CoA C-acyltransferase(decarboxylating, oxoacyl- and enoyl-reducing), EC 1.3.1.9, 2.3.1.86
   NADH + 2 H+ + But-2-enoyl-[acyl-carrier protein] => NAD + Butyryl-ACP  (cytosol)
   Genes: 1590_._263_._peg_._1361

14. rxn07579, EC 1.3.1.-, 1.3.1.9
   NADH + H+ + (2E)-Octadecenoyl-[acp] <=> NAD + Stearoyl-[acyl-carrier protein]  (cytosol)
   Genes: 1590_._263_._peg_._1361

15. Octanoyl-[acyl-carrier protein]:malonyl-CoA C-acyltransferase(decarboxylating, oxoacyl- and enoyl-reducing), EC 1.3.1.9, 2.3.1.86
   NADH + H+ + (2E)-Octenoyl-[acp] => NAD + Octanoyl-ACP  (cytosol)
   Genes: 1590_._263_._peg_._1361

16. Hexadecanoyl-[acyl-carrier protein]:malonyl-CoA C-acyltransferase(decarboxylating, oxoacyl- and enoyl-reducing), EC 1.3.1.9, 2.3.1.86
   NADH + H+ + (2E)-Hexadecenoyl-[acp] => NAD + hexadecanoyl-acp  (cytosol)
   Genes: 1590_._263_._peg_._1361

17. Tetradecanoyl-[acyl-carrier protein]:malonyl-CoA C-acyltransferase(decarboxylating, oxoacyl- and enoyl-reducing), EC 1.3.1.9, 2.3.1.86
   NADH + 2 H+ + (2E)-Tetradecenoyl-[acp] => NAD + Myristoyl-ACP  (cytosol)
   Genes: 1590_._263_._peg_._1361

18. Hexanoyl-[acyl-carrier protein]:malonyl-CoA C-acyltransferase(decarboxylating, oxoacyl- and enoyl-reducing), EC 1.3.1.9, 2.3.1.86
   NADH + H+ + (2E)-Hexenoyl-[acp] => NAD + Hexanoyl-ACP  (cytosol)
   Genes: 1590_._263_._peg_._1361

Subsystem: Fatty acid biosynthesis